One subsystem of Lactobacillus plantarum strain UBA4900 (Tjmoutinho/Lactobacillus), a genome-scale metabolic model of Lactiplantibacillus plantarum: 3 reactions and 2 genes.
The model file names no subsystems; reactions are grouped by the subsystem or pathway that their identifiers have in BiGG, VMH, KEGG or MetaCyc, so a group may be only a fragment of its pathway.

1. glutamate racemase, EC 5.1.1.3
   L-Glutamate <-> D-Glutamate  (cytosol)
   Genes: 1590_._592_._peg_._218

2. UDP-N-acetylmuramoyl-L-alanine:D-glutamate ligase(ADP-forming), EC 6.3.2.9
   ATP + D-Glutamate + UDP-N-acetylmuramoyl-L-alanine -> ADP + Phosphate + H+ + UDP-N-acetylmuramoyl-L-alanyl-D-glutamate  (cytosol)
   Genes: 1590_._592_._peg_._2962

3. UDP-N-acetylmuramate:L-alanine ligase (ADP-forming), EC 6.3.2.8
   ATP + L-Alanine + UDP-MurNAc -> ADP + Phosphate + H+ + UDP-N-acetylmuramoyl-L-alanine  (cytosol)

Genes: 1590_._592_._peg_._2962, 1590_._592_._peg_._218

Subsystem: D-Glutamine and D-glutamate metabolism